Path2Models BMID000000142162: Benzoxazinoid biosynthesis
Organism: Natronomonas moolapensis (strain DSM 18674 / JCM 14361 / 8.8.11)
1 reaction and 1 gene.
The model assigns no subsystems; reactions are grouped by the KEGG pathway of their KEGG reaction, so a group may be only a fragment of its pathway. Arrows are two-way because the pipeline did not curate directions.

reaction | equation | compartment | EC | gene rule | PMID
(1S,2R)-1-C-(indol-3-yl)glycerol 3-phosphate D-glyceraldehyde-3-phosphate-lyase | indole + D-glyceraldehyde 3-phosphate ⇌ (1S,2R)-1-C-(indol-3-yl)glycerol 3-phosphate(2-) | intracellular | 4.1.2.8, 4.2.1.20 | trpA | -